NAD de novo biosynthesis IV (anaerobic) in [Clostridium] innocuum
Subsystem of I46 (AGStecher/OMM12-Resource), a genome-scale metabolic model of [Clostridium] innocuum. It holds 6 reactions and 3 genes.

1. ATP:nicotinamide-nucleotide adenylyltransferase, EC 2.7.7.18
   ATP + Nicotinamide ribonucleotide ⇌ PPi + NAD  (cytosol)

2. glycerone phosphate:iminosuccinate alkyltransferase (cyclizing), EC 2.5.1.72
   Iminoaspartate + Glycerone-phosphate → 2 H2O + Phosphate + Quinolinate  (cytosol)
   Genes: QQR28211_1

3. Nicotinate-nucleotide:pyrophosphate phosphoribosyltransferase (carboxylating), EC 2.4.2.19
   H+ + PRPP + Quinolinate → PPi + CO2 + Nicotinate ribonucleotide  (cytosol)
   Genes: QQR28209_1

4. ATP:nicotinamide-nucleotide adenylyltransferase, EC 2.7.7.18
   ATP + Nicotinate ribonucleotide ⇌ PPi + Deamido-NAD  (cytosol)

5. deamido-NAD+:ammonia ligase (AMP-forming), EC 6.3.5.1
   NH3 + ATP + Deamido-NAD → PPi + 2 H+ + NAD + AMP  (cytosol)
   Genes: QQR27118_1

6. Deamido-NAD+:L-glutamine amido-ligase (AMP-forming), EC 6.3.5.1
   H2O + ATP + L-Glutamine + Deamido-NAD → PPi + 2 H+ + NAD + L-Glutamate + AMP  (cytosol)
   Genes: QQR27118_1

Genes: QQR27118_1, QQR28209_1, QQR28211_1